KBase model GCF_000010305.1: Propanoate metabolism
Organism: Gemmatimonas aurantiaca T-27
6 reactions and 6 genes.
The model file names no subsystems; reactions are grouped by the subsystem or pathway that their identifiers have in BiGG, VMH, KEGG or MetaCyc, so a group may be only a fragment of its pathway.

reaction | equation | compartment | EC | gene rule | PMID
rxn00671_c0: 2-Methyl-3-oxopropanoate:NAD+ oxidoreductase (CoA-propanoylating) | NAD + CoA + 3-Oxo-2-methylpropanoate <-> NADH + CO2 + Propionyl-CoA | cytosol | 1.2.1.27 | GAU_RS18140 | -
rxn00670_c0: propanoyl-CoA:phosphate propanoyltransferase | Phosphate + Propionyl-CoA <-> CoA + Propionyl phosphate | cytosol | 2.3.1.-, 2.3.1.222, 2.3.1.8 | GAU_RS09680 | -
rxn00985_c0: ATP:propanoate phosphotransferase | ATP + Propionate <-> ADP + Propionyl phosphate | cytosol | 2.7.2.1, 2.7.2.15 | GAU_RS11435 | -
rxn00669_c0: Propanoate:CoA ligase (ADP-forming) | ATP + CoA + Propionate <-> ADP + Phosphate + Propionyl-CoA | cytosol | 6.2.1.13 | GAU_RS13365 and GAU_RS16700 and GAU_RS16310 | -
rxn00986_c0: ATP:propanoate adenylyltransferase | PPi + Propionyladenylate -> ATP + Propionate | cytosol | 6.2.1.1, 6.2.1.17 | GAU_RS13365 and GAU_RS16700 and GAU_RS16310 | -
rxn00675_c0: Propionyladenylate:CoA propionyltransferase | CoA + Propionyladenylate -> AMP + H+ + Propionyl-CoA | cytosol | 6.2.1.1, 6.2.1.17 | GAU_RS13365 and GAU_RS16700 and GAU_RS16310 | -

Genes: GAU_RS18140, GAU_RS09680, GAU_RS13365, GAU_RS16700, GAU_RS16310, GAU_RS11435